One subsystem of Vitis_vinifera_SEED_model (dengxiao01/model_contorl), a genome-scale metabolic model of Vitis vinifera: 10 reactions and 8 genes.
The model file names no subsystems; reactions are grouped by the subsystem or pathway that their identifiers have in BiGG, VMH, KEGG or MetaCyc, so a group may be only a fragment of its pathway.

- ATP + PRPP => PPi + H+ + Phosphoribosyl-ATP in the stroma_0. 1 5 phospho D ribosyl ATP diphosphate phospho alpha D ribosyl transferase d0 (EC 2.4.2.17), encoded by GSVIVT01023275001.
- H2O + Phosphoribosyl-ATP => PPi + 2 H+ + Phosphoribosyl-AMP in the stroma_0. Phosphoribosyl-ATP pyrophosphohydrolase (EC 3.6.1.31), encoded by GSVIVT01032967001.
- H2O + Phosphoribosyl-AMP <=> phosphoribosylformiminoaicar-phosphate in the stroma_0. 1-(5-phospho-D-ribosyl)-AMP 1,6-hydrolase (EC 3.5.4.19), encoded by GSVIVT01032967001.
- H+ + phosphoribosylformiminoaicar-phosphate <=> phosphoribulosylformimino-AICAR-phosphate in the stroma_0. N 5 Phospho D ribosylformimino 5 amino 1 5 phospho D ribosyl 4 imidazolecarboxamide ketol isomerase d0 (EC 5.3.1.16), encoded by GSVIVT01033847001.
- L-Glutamine + phosphoribulosylformimino-AICAR-phosphate => L-Glutamate + 2 H+ + D-erythro-imidazol-glycerol-phosphate + AICAR in the stroma_0. Imidazole-glycerol-3-phosphate synthase (EC 2.4.2.-, 4.1.3.-, 4.3.2.10), encoded by GSVIVT01037683001 or GSVIVT01037683001.
- 2-Oxoglutarate + L-histidinol-phosphate <=> L-Glutamate + imidazole acetol-phosphate in the stroma_0. 5-Amino-2-oxopentanoate:2-oxoglutarate aminotransferase (EC 2.6.1.9), encoded by GSVIVT01034496001.
- D-erythro-imidazol-glycerol-phosphate => H2O + imidazole acetol-phosphate in the stroma_0. D-erythro-1-(Imidazol-4-yl)glycerol 3-phosphate hydro-lyase (EC 4.2.1.19), encoded by GSVIVT01017973001.
- H2O + L-histidinol-phosphate <=> Phosphate + L-Histidinol in the stroma_0. L histidinol phosphate phosphatase d0 (EC 3.1.3.15), encoded by GSVIVT01023826001.
- NAD + L-Histidinol <=> NADH + H+ + L-Histidinal in the stroma_0. L-Histidinol:NAD+ oxidoreductase (EC 1.1.1.23), encoded by GSVIVT01001692001.
- H2O + NAD + L-Histidinal <=> NADH + 2 H+ + L-Histidine in the stroma_0. L-Histidinal:NAD+ oxidoreductase (EC 1.1.1.23), encoded by GSVIVT01001692001.

Subsystem: Histidine metabolism